Model Exported from COBRA Toolbox (hongzhonglu/yeast_GEM_multi_omics_analysis): Pentose phosphate pathway
Organism: Saccharomyces cerevisiae S288C
13 reactions and 19 genes.

1. phosphoglucomutase (r_0888)
   D-glucose 6-phosphate <=> D-glucose 1-phosphate  (cytoplasm)
   Genes: PGM2 or PGM1

2. phosphopentomutase (r_0907)
   alpha-D-ribose 1-phosphate(2-) <=> ribose-5-phosphate  (cytoplasm)
   Genes: PGM1 or PGM2 or PRM15

3. phosphoribosylpyrophosphate synthetase (r_0916)
   ATP + ribose-5-phosphate => AMP + H+ + PRPP  (cytoplasm)
   Genes: (PRS1 and PRS2) or (PRS1 and PRS3) or (PRS1 and PRS4) or (PRS2 and PRS5) or (PRS4 and PRS5)

4. ribose-5-phosphate isomerase (r_0982)
   D-ribulose 5-phosphate <=> ribose-5-phosphate  (cytoplasm)
   Genes: RKI1

5. transketolase 1 (r_1049)
   D-xylulose 5-phosphate + ribose-5-phosphate <=> glyceraldehyde 3-phosphate + sedoheptulose 7-phosphate  (cytoplasm)
   Genes: TKL2 or TKL1

6. transaldolase (r_1048)
   glyceraldehyde 3-phosphate + sedoheptulose 7-phosphate <=> D-erythrose 4-phosphate + D-fructose 6-phosphate  (cytoplasm)
   Genes: NQM1 or TAL1

7. transketolase 2 (r_1050)
   D-erythrose 4-phosphate + D-xylulose 5-phosphate <=> D-fructose 6-phosphate + glyceraldehyde 3-phosphate  (cytoplasm)
   Genes: TKL2 or TKL1

8. D-Gluconate:NADP+ 5-oxidoreductase (r_4384)
   H+ + NADPH + 5-dehydro-D-gluconate => NADP(+) + D-gluconate  (cytoplasm)

9. glucose 6-phosphate dehydrogenase (r_0466)
   D-glucose 6-phosphate + NADP(+) => 6-O-phosphono-D-glucono-1,5-lactone + H+ + NADPH  (cytoplasm)
   Genes: ZWF1

10. 6-phosphogluconolactonase (r_0091)
   6-O-phosphono-D-glucono-1,5-lactone + H2O => 6-phospho-D-gluconate + H+  (cytoplasm)
   Genes: SOL4 or SOL3

11. phosphogluconate dehydrogenase (r_0889)
   6-phospho-D-gluconate + NADP(+) => CO2 + D-ribulose 5-phosphate + NADPH  (cytoplasm)
   Genes: GND2 or GND1

12. ribulose 5-phosphate 3-epimerase (r_0984)
   D-ribulose 5-phosphate <=> D-xylulose 5-phosphate  (cytoplasm)
   Genes: RPE1

13. 6-phosphogluconate phosphatase (r_4567)
   6-phospho-D-gluconate + H2O => phosphate + D-gluconate  (cytoplasm)
   Note: metabolites observed in metabolomics data (PR #156) | model.S(610,3928) curated (PR #222)

Genes: SOL4, SOL3, ZWF1, PGM2, PGM1, GND2, GND1, PRM15, PRS1, PRS2, PRS3, PRS4, PRS5, RKI1, RPE1, NQM1, TAL1, TKL2, TKL1